Tetracycline biosynthesis in Bacillus cereus var. anthracis (strain CI)
Subsystem of Path2Models BMID000000140500, a genome-scale metabolic model of Bacillus cereus var. anthracis (strain CI). It holds 1 reaction and 6 genes.
The model assigns no subsystems; reactions are grouped by the KEGG pathway of their KEGG reaction, so a group may be only a fragment of its pathway. Arrows are two-way because the pipeline did not curate directions.

1. Acetyl-CoA:carbon-dioxide ligase (ADP-forming) (MNXR358_i), EC 6.4.1.2
   H(+) + malonyl-CoA(5-) + ADP + phosphate ⇌ acetyl-CoA(4-) + ATP + bicarbonate  (intracellular)
   Genes: BACI_c25180 or BACI_c25190 or BACI_c41510 or BACI_c41520 or BACI_c45920 or BACI_c45930

Genes: BACI_c25180, BACI_c25190, BACI_c41510, BACI_c41520, BACI_c45920, BACI_c45930